# Phospholipid Biosynthesis CL(14:1(9Z)/14:1(9Z)/15:1(11Z)/23:1(9Z)) (PW759836)

Organism: Escherichia coli
Category: Metabolic

## Summary
Phospholipids are membrane components in E. coli. The major phospholipids of E. coli are phosphatidylethanolamine, phosphatidylglycerol and cardiolipin. All phospholipids contain sn-glycerol-3-phosphate esterified with fatty acids at the sn-1 and sn-2 positions. The reaction starts from a glycerone phosphate (dihydroxyacetone phosphate) produced in glycolysis. The glycerone phosphate is transformed to a sn-glycerol 3-phosphate (glycerol 3 phosphate) by NADPH driven glycerol-3-phosphate dehydrogenase. Sn-glycerol 3-phosphate is transformed to a 1-acyl-sn-glycerol 3-phosphate(1-oleyl-2-lyso-phosphatidate , 1-palmitoylglycerol 3-phosphate , 1-stearoyl-sn-glycerol 3-phosphate). This can be achieve by a sn-glycerol-3-phosphate 1-0-acyltransferase that interacts either with a long-chain acyl-CoA or with an acyl-[acp]. The 1-acyl-sn-glycerol 3-phosphate is transformed into a 1,2-diacyl-sn-glycerol 3-phosphate through a 1-acylglycerol-3-phosphate O-acyltransferase. This compound is then converted into a CPD-diacylglycerol through a CTP (phosphatidate cytididyltransferase. CPD-diacylglycerol can be transformed either to a L-1-phosphatidylserine or a L-1-phosphatidylglycerol-phosphate through a phosphatidylserine synthase or a phosphatidylglycerophosphate synthase respectively. The L-1-phosphatidylserine transforms into L-1-phosphatidylethanolamine through a phosphatidylserine decarboxylase, o the other hand L-1-phosphatidylglycerol-phosphate gets transformed into a L-1-phosphatidyl-glycerol through a phosphatidylglycerophosphatase. These 2 products combines produce a cardiolipin and a ethanolamine. The L-1 phosphatidyl-glycerol can also interact with cardiolipin synthase resulting in a glycerol and a cardiolipin.

## References
PMID 26443744